Pathway: Metabolic pathways - Salvelinus namaycush (lake trout) (part 7 of 14)
KEGG pathway snh01100
Organism: Salvelinus namaycush (lake trout) (Eukaryotes > Animals > Fishes > other Teleostei)
Projected from a reference pathway through KEGG orthologs, so not all of it need apply to this organism.

Further reactions
alpha-D-Sedoheptulopyranose 7-phosphate <=> 2-epi-5-epi-Valiolone. alpha-D-Sedoheptulopyranose 7-phosphate <=> 2-epi-5-epi-Valiolone + Orthophosphate (R10937, EC 4.2.3.152). Catalysed by 2-epi-5-epi-valiolone synthase: 120024847.
Dodecanoyl-[acyl-carrier protein] <=> Dodecanoic acid. Dodecanoyl-[acyl-carrier protein] + H2O <=> Acyl-carrier protein + Dodecanoic acid (R04014, EC 3.1.2.21). Catalysed by medium-chain acyl-[acyl-carrier-protein] hydrolase: olah (120022734).
Uridine <=> alpha-D-Ribose 1-phosphate. Uridine + Orthophosphate <=> Uracil + alpha-D-Ribose 1-phosphate (R01876, EC 2.4.2.3). Catalysed by uridine phosphorylase: 120030975, 120031215, 120031356, 120058229, 120063840.
Riboflavin <=> FMN. ATP + Riboflavin <=> ADP + FMN (R00549, EC 2.7.1.26). Catalysed by riboflavin kinase: rfk (120051134), 120063086.
FMN <=> FAD. ATP + FMN <=> Diphosphate + FAD (R00161, EC 2.7.7.2). Catalysed by FAD synthetase: 120048817, 120048879.
L-Cystathionine <=> L-Homocysteine. L-Cystathionine + H2O <=> L-Homocysteine + Ammonia + Pyruvate (R01286, EC 4.4.1.13). Catalysed by kynurenine---oxoglutarate transaminase / cysteine-S-conjugate beta-lyase / glutamine---phenylpyruvate transaminase: kyat1 (120025802), 120055094.
Cob(II)yrinate a,c diamide <=> Adenosyl cobyrinate a,c diamide. 2 ATP + 2 Cob(II)yrinate a,c diamide + [Reduced NADPH---hemoprotein reductase] <=> 2 Triphosphate + 2 Adenosyl cobyrinate a,c diamide + [Oxidized NADPH---hemoprotein reductase] (R12184, EC 2.5.1.17). Catalysed by cob(I)alamin adenosyltransferase: 120063074.
5-Carboxy-2-pentenoyl-CoA <=> (3S)-3-Hydroxyadipyl-CoA. 5-Carboxy-2-pentenoyl-CoA + H2O <=> (3S)-3-Hydroxyadipyl-CoA (R06942, EC 4.2.1.17). Catalysed by enoyl-CoA hydratase: echs1; enoyl-CoA hydratase / long-chain 3-hydroxyacyl-CoA dehydrogenase: 120023184, 120060492.
(3S)-3-Hydroxyadipyl-CoA <=> 3-Oxoadipyl-CoA. (3S)-3-Hydroxyadipyl-CoA + NAD+ <=> 3-Oxoadipyl-CoA + NADH + H+ (R06941, EC 1.1.1.35). Catalysed by 3-hydroxyacyl-CoA dehydrogenase: 120034900, 120034902.
D-Fructose 6-phosphate <=> D-Mannose 6-phosphate. D-Mannose 6-phosphate <=> D-Fructose 6-phosphate (R00772, EC 5.3.1.8). Catalysed by mannose-6-phosphate isomerase: 120066086.
L-Galactose <=> L-Galactono-1,4-lactone. L-Galactose + NAD+ <=> L-Galactono-1,4-lactone + NADH + H+ (R07675, EC 1.1.1.122). Catalysed by D-threo-aldose 1-dehydrogenase: 120034208, 120044648.
Oxaloacetate <=> L-Aspartate. L-Aspartate + 2-Oxoglutarate <=> Oxaloacetate + L-Glutamate (R00355, EC 2.6.1.1). Catalysed by aspartate aminotransferase, cytoplasmic: 120029511, 120032643, 120032824, got1, got1l1; aspartate aminotransferase, mitochondrial: 120024864, 120047598, 120053922, got2a.
Pyruvate <=> L-Alanine. L-Alanine + 2-Oxoglutarate <=> Pyruvate + L-Glutamate (R00258, EC 2.6.1.2). Catalysed by alanine transaminase: 120020246, 120024939, 120027828, 120046157, 120050991, 120054322, 120055316, 120055317, 120055580, 120056005.
L-Glutamate <=> N-Acetyl-L-glutamate. Acetyl-CoA + L-Glutamate <=> CoA + N-Acetyl-L-glutamate (R00259, EC 2.3.1.1). Catalysed by N-acetylglutamate synthase: nags (120034444).
7,8-Dihydroneopterin 3'-triphosphate <=> 6-Carboxy-5,6,7,8-tetrahydropterin. 7,8-Dihydroneopterin 3'-triphosphate + H2O <=> 6-Carboxy-5,6,7,8-tetrahydropterin + Acetaldehyde + Triphosphate (R09959, EC 4.1.2.50). Catalysed by 6-pyruvoyltetrahydropterin/6-carboxytetrahydropterin synthase: pts.
Acetate <=> Acetyl-CoA. ATP + Acetate + CoA <=> AMP + Diphosphate + Acetyl-CoA (R00235, EC 6.2.1.1). Catalysed by acetyl-CoA synthetase: acss1 (120017589), 120038699, acss2l (120043290), 120059440, 120061265.
L-Gulonate <=> L-Gulono-1,4-lactone. L-Gulono-1,4-lactone + H2O <=> L-Gulonate (R02933, EC 3.1.1.17). Catalysed by gluconolactonase: 120033683, 120051463.
2-Amino-3-carboxymuconate semialdehyde <=> 2-Aminomuconate semialdehyde. 2-Amino-3-carboxymuconate semialdehyde <=> 2-Aminomuconate semialdehyde + CO2 (R04323, EC 4.1.1.45). Catalysed by aminocarboxymuconate-semialdehyde decarboxylase: acmsd (120064246).
2-Oxo-3-hydroxy-4-phosphobutanoate <=> O-Phospho-4-hydroxy-L-threonine. O-Phospho-4-hydroxy-L-threonine + 2-Oxoglutarate <=> 2-Oxo-3-hydroxy-4-phosphobutanoate + L-Glutamate (R05085, EC 2.6.1.52). Catalysed by phosphoserine aminotransferase: psat1.
Pyridoxine phosphate <=> Pyridoxal phosphate. Pyridoxine phosphate + Oxygen <=> Hydrogen peroxide + Pyridoxal phosphate (R00278, EC 1.4.3.5). Catalysed by pyridoxamine 5'-phosphate oxidase: 120029834, pnpo (120046197).
Thiamin monophosphate <=> Thiamine. Thiamin monophosphate + H2O <=> Thiamine + Orthophosphate (R02135, EC 3.1.3.1, 3.1.3.2). Catalysed by alkaline phosphatase: 120020548, alp3, 120053602, 120053637, 120059460, 120065715; low molecular weight phosphotyrosine protein phosphatase: acp1 (120019057).
Thiamine <=> Thiamin diphosphate. ATP + Thiamine <=> AMP + Thiamin diphosphate (R00619, EC 2.7.6.2). Catalysed by thiamine pyrophosphokinase: tpk1 (120027770).
L-Tryptophan <=> Tryptamine. L-Tryptophan <=> Tryptamine + CO2 (R00685, EC 4.1.1.105, 4.1.1.28). Catalysed by aromatic-L-amino-acid/L-tryptophan decarboxylase: 120030894, 120047661.
2-trans,6-trans-Farnesal <=> Farnesoic acid. 2-trans,6-trans-Farnesal + NAD+ + H2O <=> Farnesoic acid + NADH + H+ (R08146, EC 1.2.1.3). Catalysed by aldehyde dehydrogenase (NAD+): 120031080, aldh16a1, 120039096, 120039100, 120041789, 120048535, aldh3a2b, 120062489.
L-Threonine <=> 2-Oxobutanoate. L-Threonine <=> 2-Oxobutanoate + Ammonia (R00996, EC 4.3.1.19). Catalysed by threonine dehydratase: 120045852; L-serine/L-threonine ammonia-lyase: 120051212, sdsl, 120062650.
L-Cystathionine <=> L-Cysteine. L-Cystathionine + H2O <=> L-Cysteine + Ammonia + 2-Oxobutanoate (R01001, EC 4.4.1.1). Catalysed by cystathionine gamma-lyase: 120053747, 120054707.
L-Tyrosine <=> Tyramine. L-Tyrosine <=> Tyramine + CO2 (R00736, EC 4.1.1.28). Catalysed by aromatic-L-amino-acid/L-tryptophan decarboxylase: 120030894, 120047661.
Ammonia <=> L-Glutamine. ATP + L-Glutamate + Ammonia <=> ADP + Orthophosphate + L-Glutamine (R00253, EC 6.3.1.2). Catalysed by glutamine synthetase: 120019984, 120025542, 120052621, glulb (120054964), 120055904.
(2R)-3-Sulfolactate <=> 3-Sulfopyruvate. (2R)-3-Sulfolactate + NAD+ <=> 3-Sulfopyruvate + NADH + H+ (R07136, EC 1.1.1.37). Catalysed by malate dehydrogenase: 120032408, 120041728, 120042935, 120065478; malate dehydrogenase: 120030778, 120057019.
N-Acetylornithine <=> L-Ornithine. N-Acetylornithine + H2O <=> Acetate + L-Ornithine (R00669, EC 3.5.1.14). Catalysed by aminoacylase: 120063802.
L-Aspartate <=> beta-Alanine. L-Aspartate <=> beta-Alanine + CO2 (R00489, EC 4.1.1.11, 4.1.1.15). Catalysed by glutamate decarboxylase: 120020346, gad2, 120055256, 120055258, 120055651, 120057867, 120063830; sulfinoalanine decarboxylase / aspartate 1-decarboxylase: 120017904, 120038004, 120039906, 120046492.
Acetoacetate <=> (R)-3-Hydroxybutanoate. (R)-3-Hydroxybutanoate + NAD+ <=> Acetoacetate + NADH + H+ (R01361, EC 1.1.1.30). Catalysed by 3-hydroxybutyrate dehydrogenase: bdh1 (120038350).
UDP-glucose <=> Amylose. UDP-glucose + Amylose <=> UDP + Amylose (R00292, EC 2.4.1.11). Catalysed by glycogen synthase: gys2 (120032335), gys1 (120043777); glycogenin: 120028001, 120033186, 120035286, 120038060.
Spermine <=> 3-Aminopropanal. Spermine + Oxygen + H2O <=> Spermidine + 3-Aminopropanal + Hydrogen peroxide (R09076, EC 1.5.3.16). Catalysed by spermine oxidase: 120035115, smox (120052784).
3-Aminopropanal <=> beta-Alanine. 3-Aminopropanal + NAD+ + H2O <=> beta-Alanine + NADH + H+ (R00904, EC 1.2.1.3, 1.2.1.5). Catalysed by aldehyde dehydrogenase (NAD+): 120031080, aldh16a1, 120039096, 120039100, 120041789, 120048535, aldh3a2b, 120062489; aldehyde dehydrogenase (NAD(P)+): 120034545, 120034547, aldh3b4 (120054018); aldehyde dehydrogenase family 9 member A1: aldh9a1a.1, aldh9a1b; aldehyde dehydrogenase family 7 member A1: aldh7a1.
dTDP-glucose <=> dTDP-4-oxo-6-deoxy-D-glucose. dTDP-glucose <=> dTDP-4-oxo-6-deoxy-D-glucose + H2O (R06513, EC 4.2.1.46). Catalysed by dTDP-glucose 4,6-dehydratase: 120033358, 120051409.
N-Acetyl-alpha-D-galactosamine 1-phosphate <=> UDP-N-acetyl-D-galactosamine. UTP + N-Acetyl-alpha-D-galactosamine 1-phosphate <=> Diphosphate + UDP-N-acetyl-D-galactosamine (R10183, EC 2.7.7.83). Catalysed by UDP-N-acetylglucosamine/UDP-N-acetylgalactosamine diphosphorylase: uap1l1, 120052602, 120054939.
Glycerone <=> Glycerone phosphate. ATP + Glycerone <=> ADP + Glycerone phosphate (R01011, EC 2.7.1.29). Catalysed by triose/dihydroxyacetone kinase / FAD-AMP lyase (cyclizing): tkfc (120042750).
(S)-Malate <=> Pyruvate + CO2. (S)-Malate + NADP+ <=> Pyruvate + CO2 + NADPH + H+ (R00216, EC 1.1.1.40). Catalysed by malate dehydrogenase (oxaloacetate-decarboxylating)(NADP+): me1 (120030839), 120047535, 120058509, me3 (120064323).
Sulfate <=> Adenylyl sulfate. ATP + Sulfate <=> Diphosphate + Adenylyl sulfate (R00529, EC 2.7.7.4). Catalysed by 3'-phosphoadenosine 5'-phosphosulfate synthase: 120017654, 120034662, 120034669, papss2b (120046134).
Adenylyl sulfate <=> 3'-Phosphoadenylyl sulfate. ATP + Adenylyl sulfate <=> ADP + 3'-Phosphoadenylyl sulfate (R00509, EC 2.7.1.25). Catalysed by 3'-phosphoadenosine 5'-phosphosulfate synthase: 120017654, 120034662, 120034669, papss2b.
Octanoyl-[acp] <=> [Lipoyl-carrier protein E2]-N6-octanoyl-L-lysine. Octanoyl-[acp] + Lipoyl-carrier protein E2 <=> [Lipoyl-carrier protein E2]-N6-octanoyl-L-lysine + Acyl-carrier protein (R12427, EC 2.3.1.181). Catalysed by lipoyltransferase 1: 120033402, 120051394.
2,5-Dioxopentanoate <=> 2-Oxoglutarate. 2,5-Dioxopentanoate + NADP+ + H2O <=> 2-Oxoglutarate + NADPH + H+ (R00264, EC 1.2.1.3). Catalysed by aldehyde dehydrogenase (NAD+): 120031080, aldh16a1, 120039096, 120039100, 120041789, 120048535, aldh3a2b, 120062489.
Phenylpyruvate <=> L-Phenylalanine. L-Phenylalanine + 2-Oxoglutarate <=> Phenylpyruvate + L-Glutamate (R00694, EC 2.6.1.1, 2.6.1.5). Catalysed by tyrosine aminotransferase: tat, 120066208; aspartate aminotransferase, cytoplasmic: 120029511, 120032643, 120032824, got1, got1l1; aspartate aminotransferase, mitochondrial: 120024864, 120047598, 120053922, got2a.
L-Glutamate 5-semialdehyde <=> L-Glutamate. L-Glutamate 5-semialdehyde + NADP+ + H2O <=> L-Glutamate + NADPH + H+ (R13148, EC 1.2.1.88). Catalysed by 1-pyrroline-5-carboxylate dehydrogenase: aldh4a1 (120059392), 120065134.
D-Mannose 6-phosphate <=> 3-Deoxy-D-glycero-D-galacto-non-2-ulopyranosonate 9-phosphate. Phosphoenolpyruvate + D-Mannose 6-phosphate + H2O <=> 3-Deoxy-D-glycero-D-galacto-non-2-ulopyranosonate 9-phosphate + Orthophosphate (R11439, EC 2.5.1.132). Catalysed by sialic acid synthase: 120034903, 120051990, 120052901.
3-Deoxy-D-glycero-D-galacto-non-2-ulopyranosonate <=> CMP-3-deoxy-D-glycero-D-galacto-non-2-ulopyranosonate. CTP + 3-Deoxy-D-glycero-D-galacto-non-2-ulopyranosonate <=> Diphosphate + CMP-3-deoxy-D-glycero-D-galacto-non-2-ulopyranosonate (R11441, EC 2.7.7.92). Catalysed by N-acylneuraminate/3-deoxy-D-glycero-D-galacto-nononate cytidylyltransferase: 120031773, 120031774, 120035099, 120035151, 120049417, 120050104.
UDP-glucuronate <=> UDP-D-xylose. UDP-glucuronate <=> UDP-D-xylose + CO2 (R01384, EC 4.1.1.35). Catalysed by UDP-glucuronate decarboxylase: uxs1 (120058498), 120063978.
N-Acetyl-D-glucosamine <=> N-Acetyl-D-glucosamine 6-phosphate. ATP + N-Acetyl-D-glucosamine <=> ADP + N-Acetyl-D-glucosamine 6-phosphate (R01201, EC 2.7.1.59). Catalysed by N-acetylglucosamine kinase: nagk (120043353).
L-Ornithine <=> Putrescine. L-Ornithine <=> Putrescine + CO2 (R00670, EC 4.1.1.17). Catalysed by ornithine decarboxylase: 120023692, 120060379.
Lc3Cer <=> Paragloboside. UDP-D-galactose + Lc3Cer <=> UDP + Paragloboside (R05977, EC 2.4.1.275, 2.4.1.-). Catalysed by beta-1,4-galactosyltransferase 1: 120034976, 120048073, 120052222, 120052908, 120062281; beta-1,4-galactosyltransferase 2: 120020114, 120055875; beta-1,4-galactosyltransferase 3: 120030877, si:dkey-199f5.8, b4galt3; beta-1,4-galactosyltransferase 4: 120021475, 120057301.
Hexadecanoic acid <=> Palmitoyl-CoA. ATP + Hexadecanoic acid + CoA <=> AMP + Palmitoyl-CoA + Diphosphate (R01280, EC 6.2.1.3). Catalysed by long-chain-fatty-acid---CoA ligase: 120018736, 120020043, 120028479, 120034924, 120034962, 120043898, 120045126, acsl5 (120046362), acsl1a (120052765), 120054666, 120055860, 120056445, 120057141, 120062477, 120063220; long-chain-fatty-acid---CoA ligase: 120052476, acsbg2 (120054820), 120055809, 120063109.
Ubiquinone + NADH + H+ => Ubiquinol + NAD+. Ubiquinone + NADH + H+ + 4 H+ <=> Ubiquinol + NAD+ + 4 H+ (R11945, EC 7.1.1.2). Catalysed by NADH-ubiquinone oxidoreductase chain 1: ND1 (35115211); NADH-ubiquinone oxidoreductase chain 2: ND2 (35115214); NADH-ubiquinone oxidoreductase chain 3: ND3 (35115223); NADH-ubiquinone oxidoreductase chain 4: ND4 (35115204); NADH-ubiquinone oxidoreductase chain 4L: ND4L (35115224); NADH-ubiquinone oxidoreductase chain 5: ND5 (35115227); NADH-ubiquinone oxidoreductase chain 6: ND6 (35115193); NADH dehydrogenase (ubiquinone) Fe-S protein 1: ndufs1 (120033410), 120057885; NADH dehydrogenase (ubiquinone) Fe-S protein 2: ndufs2 (120049674); NADH dehydrogenase (ubiquinone) Fe-S protein 3: 120025023, 120045702; NADH dehydrogenase (ubiquinone) Fe-S protein 7: ndufs7 (120053730), 120054694; NADH dehydrogenase (ubiquinone) Fe-S protein 8: ndufs8a (120035084), 120052889, 120062009; NADH dehydrogenase (ubiquinone) flavoprotein 1: ndufv1 (120022560), 120030934; NADH dehydrogenase (ubiquinone) flavoprotein 2: 120041304, 120043296.
Ubiquinone + Succinate <=> Ubiquinol + Fumarate (R13223, EC 1.3.5.1). Catalysed by succinate dehydrogenase (ubiquinone) flavoprotein subunit: 120021976, 120026929, 120030808; succinate dehydrogenase (ubiquinone) iron-sulfur subunit: 120060714, sdhb, 120065159.
D-Ribose 5-phosphate <=> 5-Phospho-alpha-D-ribose 1-diphosphate. ATP + D-Ribose 5-phosphate <=> AMP + 5-Phospho-alpha-D-ribose 1-diphosphate (R01049, EC 2.7.6.1). Catalysed by ribose-phosphate pyrophosphokinase: 120033758, 120035111, 120045136, 120051309, 120057131, 120062397.
(Glc)3 (GlcNAc)2 (Man)9 (PP-Dol)1 + Protein asparagine <=> Dolichyl diphosphate + (Glc)3 (GlcNAc)2 (Man)9 (Asn)1. Protein asparagine + G00008 <=> Dolichyl diphosphate + G00009 (R05976, EC 2.4.99.18). Catalysed by dolichyl-diphosphooligosaccharide---protein glycosyltransferase: 120021979, 120027533, 120045182, 120057082; dolichyl-diphosphooligosaccharide---protein glycosyltransferase subunit 2 (ribophorin II): 120059276, rpn2 (120064952); dolichyl-diphosphooligosaccharide---protein glycosyltransferase subunit DAD1/OST2: 120051842; dolichyl-diphosphooligosaccharide---protein glycosyltransferase subunit DDOST/WBP1: 120059283, ddost (120061222).
ADP + Orthophosphate <=> ATP + H2O. ATP + H2O <=> ADP + Orthophosphate (R00086, EC 3.6.1.15, 3.6.1.5, 3.6.1.-). Catalysed by adenosinetriphosphatase: 120063125; apyrase: 120031668, 120047188, 120062834, entpd8 (120065313); nucleoside-triphosphatase: ntpcr (120036283).
Malonyl-[acyl-carrier protein] + Hexadecanoyl-[acp] <=> 3-Oxostearoyl-[acp]. Hexadecanoyl-[acp] + Malonyl-[acyl-carrier protein] <=> 3-Oxostearoyl-[acp] + Acyl-carrier protein + CO2 (R07762, EC 2.3.1.179, 2.3.1.199). Catalysed by 3-oxoacyl-[acyl-carrier-protein] synthase II: oxsm; elongation of very long chain fatty acids protein 6: 120030030, 120045612, 120046220, elovl6 (120048038), 120062248.
Octanoyl-[acp] <=> Octanoic acid. Octanoyl-[acp] + H2O <=> Acyl-carrier protein + Octanoic acid (R08157, EC 3.1.2.21). Catalysed by medium-chain acyl-[acyl-carrier-protein] hydrolase: olah.
Decanoyl-[acp] <=> Decanoic acid. Decanoyl-[acp] + H2O <=> Acyl-carrier protein + Decanoic acid (R08158, EC 3.1.2.21). Catalysed by medium-chain acyl-[acyl-carrier-protein] hydrolase: olah.
Tetradecanoyl-[acp] <=> Tetradecanoic acid. Tetradecanoyl-[acp] + H2O <=> Acyl-carrier protein + Tetradecanoic acid (R08159, EC 3.1.2.14). Catalysed by fatty acid synthase, animal type: fasn, 120045991.
Hexadecanoyl-[acp] <=> Hexadecanoic acid. Hexadecanoyl-[acp] + H2O <=> Acyl-carrier protein + Hexadecanoic acid (R01706, EC 2.3.1.85). Catalysed by fatty acid synthase, animal type: fasn, 120045991.
Hexadecanoic acid <=> Palmitoyl-CoA. Palmitoyl-CoA + H2O <=> CoA + Hexadecanoic acid (R01274, EC 3.1.2.2, 3.1.2.22). Catalysed by acyl-coenzyme A thioesterase 1/2/4: 120019199, 120024269, 120034151, 120044044, 120052376; palmitoyl-protein thioesterase: ppt1 (120022176), 120022656, 120026877, 120027186, 120031094; acyl-coenzyme A thioesterase 7: acot7 (120059409).
Palmitoyl-CoA + Retinol <=> CoA + Retinyl palmitate (R02367, EC 2.3.1.76). Catalysed by diacylglycerol O-acyltransferase 1: 120022261, dgat1a, 120048828, 120065825.
Links Retinyl palmitate and Hexadecanoic acid + Retinol. Retinyl palmitate + H2O <=> Retinol + Hexadecanoic acid (R02368, EC 3.1.1.-). Catalysed by patatin-like phospholipase domain-containing protein 4: 120051265.
Retinol <=> Retinal. Retinol + NAD+ <=> Retinal + NADH + H+ (R02124, EC 1.1.1.1, 1.1.1.105). Catalysed by S-(hydroxymethyl)glutathione dehydrogenase / alcohol dehydrogenase: 120048040, 120060374; all-trans-retinol dehydrogenase (NAD+): 120020430, si:dkey-221h15.4 (120024278), sdr16c5b (120051101), 120055522; dehydrogenase/reductase SDR family member 7C: dhrs7cb (120030012), 120034574.
Retinal <=> beta-Carotene. beta-Carotene + Oxygen <=> 2 Retinal (R00032, EC 1.13.11.63). Catalysed by beta-carotene 15,15'-dioxygenase: 120025028, 120046805, 120046840.
Retinal <=> Retinoate. Retinal + NAD+ + H2O <=> Retinoate + NADH + H+ (R02123, EC 1.2.1.36). Catalysed by retinal dehydrogenase: 120025014, 120056176, aldh1a3 (120057079), 120062686.
Retinoate <=> all-trans-4-Hydroxyretinoic acid. Retinoate + [Reduced NADPH---hemoprotein reductase] + Oxygen <=> all-trans-4-Hydroxyretinoic acid + [Oxidized NADPH---hemoprotein reductase] + H2O (R08392, EC 1.14.14.1). Catalysed by cytochrome P450 family 3 subfamily A: 120042124, 120042129, 120042130, 120042131, 120042132, 120042133, 120061442.
Retinal <=> Retinoate. Retinal + Oxygen + H2O <=> Retinoate + Hydrogen peroxide (R02125, EC 1.2.3.1). Catalysed by aldehyde oxidase: aox6 (120033102), aox5 (120050454).
Links Retinol and Retinyl ester. Acyl-CoA + Retinol <=> CoA + Retinyl ester (R02366, EC 2.3.1.76). Catalysed by diacylglycerol O-acyltransferase 1: 120022261, dgat1a, 120048828, 120065825.
Links Retinyl ester and 11-cis-Retinol. Retinyl ester + H2O <=> 11-cis-Retinol + Fatty acid (R08388, EC 3.1.1.64). Catalysed by retinoid isomerohydrolase / lutein isomerase: 120051829, 120055213, 120055319.
11-cis-Retinol <=> 11-cis-Retinyl palmitate. Palmitoyl-CoA + 11-cis-Retinol <=> CoA + 11-cis-Retinyl palmitate (R08381, EC 2.3.1.76). Catalysed by diacylglycerol O-acyltransferase 1: 120022261, dgat1a, 120048828, 120065825.
11-cis-Retinol <=> 11-cis-Retinyl palmitate. Palmitoylphosphatidylcholine + 11-cis-Retinol <=> 11-cis-Retinyl palmitate + 2-Acyl-sn-glycero-3-phosphocholine (R08389, EC 2.3.1.135). Catalysed by phosphatidylcholine-retinol O-acyltransferase: 120030189, lratb.1 (120030694), 120034718, 120035021, 120049187, 120051975, 120052209.
Retinol <=> Retinal. Retinol + NADP+ <=> Retinal + NADPH + H+ (R08379, EC 1.1.1.300, 1.1.1.-). Catalysed by short-chain dehydrogenase/reductase 3: 120024688, 120058965, 120060732, 120064901; dehydrogenase/reductase SDR family member 4: 120030305, dhrs4 (120049722); retinol dehydrogenase 10: 120028166; retinol dehydrogenase 12: 120022689, 120023819, 120027131, si:dkey-73n8.3 (120027903), 120027920, 120028008, 120028068, crdhl (120031007), rdh12 (120042452), 120050377, 120055272, si:ch211-107o10.3 (120066689); retinol dehydrogenase 13: 120046262.
Links Retinol and Retinyl ester. Phosphatidylcholine + Retinol <=> 2-Acyl-sn-glycero-3-phosphocholine + Retinyl ester (R08387, EC 2.3.1.135). Catalysed by phosphatidylcholine-retinol O-acyltransferase: 120030189, lratb.1, 120034718, 120035021, 120049187, 120051975, 120052209.
CoA <=> Acyl-carrier protein. CoA + Apo-[acyl-carrier protein] <=> Adenosine 3',5'-bisphosphate + Acyl-carrier protein (R01625, EC 2.7.8.-). Catalysed by 4'-phosphopantetheinyl transferase: aasdhppt (120028768).
Pantetheine 4'-phosphate <=> Dephospho-CoA. Dephospho-CoA + H2O <=> Pantetheine 4'-phosphate + AMP (R03036, EC 3.6.1.9). Catalysed by ectonucleotide pyrophosphatase/phosphodiesterase family member 1/3: 120019577, 120022230, 120024544.
Acetyl-CoA <=> Malonyl-CoA. Malonyl-CoA <=> Acetyl-CoA + CO2 (R00233, EC 4.1.1.9). Catalysed by malonyl-CoA decarboxylase: 120053879, mlycd (120066222).
Malonyl-CoA <=> Very-long-chain 3-oxoacyl-CoA. Very-long-chain acyl-CoA + Malonyl-CoA <=> Very-long-chain 3-oxoacyl-CoA + CO2 + CoA (R10825, EC 2.3.1.199). Catalysed by elongation of very long chain fatty acids protein 6: 120030030, 120045612, 120046220, elovl6, 120062248; elongation of very long chain fatty acids protein 2: elovl2 (120028158); elongation of very long chain fatty acids protein 5: elovl5 (120029333), 120046642; elongation of very long chain fatty acids protein 1: 120019825, elovl1b (120053657), 120054405, 120055282; elongation of very long chain fatty acids protein 4: 120019447, 120024592, 120038496, 120039001, 120053356, 120054630, 120055884; elongation of very long chain fatty acids protein 7: 120025950, 120055457, 120063378.
Acetoacetyl-CoA <=> Acetoacetate. Succinyl-CoA + Acetoacetate <=> Succinate + Acetoacetyl-CoA (R00410, EC 2.8.3.5). Catalysed by 3-oxoacid CoA-transferase: 120021227, oxct1a (120043690), 120063269.
Acetoacetyl-CoA <=> Acetoacetate. ATP + Acetoacetate + CoA <=> AMP + Diphosphate + Acetoacetyl-CoA (R01357, EC 6.2.1.16). Catalysed by acetoacetyl-CoA synthetase: aacs (120038913).
Cholesterol <=> Cholesterol sulfate. Cholesterol + Sulfate <=> Cholesterol sulfate + H2O (R08941, EC 3.1.6.2). Catalysed by steryl-sulfatase: sts (120033393).
Cholesterol <=> Cholesterol sulfate. Cholesterol + 3'-Phosphoadenylyl sulfate <=> Cholesterol sulfate + Adenosine 3',5'-bisphosphate (R08977, EC 2.8.2.2). Catalysed by alcohol sulfotransferase: 120029754, 120031105, 120031110, 120031207.
Cholesterol <=> 7-Dehydrocholesterol. Cholesterol + Oxygen + NADH + H+ <=> 7-Dehydrocholesterol + NAD+ + 2 H2O (R11007, EC 1.14.19.21). Catalysed by cholesterol 7-desaturase: zgc:92275 (120025543).
Cholesterol <=> 7-Dehydrocholesterol. Cholesterol + Oxygen + NADPH + H+ <=> 7-Dehydrocholesterol + NADP+ + 2 H2O (R11008, EC 1.14.19.21). Catalysed by cholesterol 7-desaturase: zgc:92275.
3alpha,7alpha-Dihydroxy-5beta-cholestane <=> 3alpha,7alpha,12alpha-Trihydroxy-5beta-cholestane. 3alpha,7alpha-Dihydroxy-5beta-cholestane + [Reduced NADPH---hemoprotein reductase] + Oxygen <=> 3alpha,7alpha,12alpha-Trihydroxy-5beta-cholestane + [Oxidized NADPH---hemoprotein reductase] + H2O (R07204, EC 1.14.14.139). Catalysed by sterol 12-alpha-hydroxylase: 120019994, 120020264, 120055983.
Episterol <=> 5,7,24(28)-Ergostatrienol. Episterol + 2 Ferrocytochrome b5 + Oxygen + 2 H+ <=> 5,7,24(28)-Ergostatrienol + 2 Ferricytochrome b5 + 2 H2O (R07505). Catalysed by Delta7-sterol 5-desaturase: 120017780, sc5d.
24-Methylenecholesterol <=> 24-epi-Campesterol. 24-Methylenecholesterol + NADPH + H+ <=> 24-epi-Campesterol + NADP+ (R11096, EC 1.3.1.-). Catalysed by Delta24-sterol reductase: 120052566, 120054904.
beta-Alanine <=> beta-Alanyl-L-lysine. ATP + L-Lysine + beta-Alanine <=> ADP + Orthophosphate + beta-Alanyl-L-lysine (R00910, EC 6.3.2.11). Catalysed by carnosine synthase: 120047075, 120062128.
beta-Alanine <=> Carnosine. ATP + L-Histidine + beta-Alanine <=> ADP + Orthophosphate + Carnosine (R01164, EC 6.3.2.11). Catalysed by carnosine synthase: 120047075, 120062128.
Carnosine <=> beta-Alanyl-N(pi)-methyl-L-histidine. S-Adenosyl-L-methionine + Carnosine <=> S-Adenosyl-L-homocysteine + beta-Alanyl-N(pi)-methyl-L-histidine (R02144, EC 2.1.1.22). Catalysed by carnosine N-methyltransferase: carnmt1 (120063091).
beta-Alanine <=> Carnosine. Carnosine + H2O <=> beta-Alanine + L-Histidine (R01166, EC 3.4.13.18, 3.4.13.20). Catalysed by beta-Ala-His dipeptidase: 120047676; cytosolic nonspecific dipeptidase: 120022716.
beta-Alanine + N(pi)-Methyl-L-histidine <=> beta-Alanyl-N(pi)-methyl-L-histidine. ATP + N(pi)-Methyl-L-histidine + beta-Alanine <=> ADP + Orthophosphate + beta-Alanyl-N(pi)-methyl-L-histidine (R03286, EC 6.3.2.11). Catalysed by carnosine synthase: 120047075, 120062128.
beta-Alanine + N(pi)-Methyl-L-histidine <=> beta-Alanyl-N(pi)-methyl-L-histidine. beta-Alanyl-N(pi)-methyl-L-histidine + H2O <=> beta-Alanine + N(pi)-Methyl-L-histidine (R03288, EC 3.4.13.20). Catalysed by beta-Ala-His dipeptidase: 120047676.
3-Oxopropanoate <=> beta-Alanine. beta-Alanine + 2-Oxoglutarate <=> 3-Oxopropanoate + L-Glutamate (R00908, EC 2.6.1.19). Catalysed by 4-aminobutyrate aminotransferase / (S)-3-amino-2-methylpropionate transaminase: 120035871, 120041970.
Propanoyl-CoA <=> (S)-Methylmalonyl-CoA. (S)-Methylmalonyl-CoA <=> Propanoyl-CoA + CO2 (R00923, EC 4.1.1.-). Catalysed by ethylmalonyl-CoA/methylmalonyl-CoA decarboxylase: echdc1 (120040890).
Methylmalonate <=> (R)-Methylmalonyl-CoA. Methylmalonate + CoA + ATP <=> (R)-Methylmalonyl-CoA + AMP + Diphosphate (R03383, EC 6.2.1.-). Catalysed by malonyl-CoA/methylmalonyl-CoA synthetase: 120024984.
Propanoyl-CoA <=> 2-Methylacetoacetyl-CoA. Propanoyl-CoA + Acetyl-CoA <=> CoA + 2-Methylacetoacetyl-CoA (R00927, EC 2.3.1.16). Catalysed by acetyl-CoA acyltransferase 2: acaa2, 120054931; acetyl-CoA acyltransferase: hadhb; acetyl-CoA acyltransferase 1: acaa1.
Propanoyl-CoA <=> Enzyme N6-(S-propyldihydrolipoyl)lysine. Propanoyl-CoA + Enzyme N6-(dihydrolipoyl)lysine <=> CoA + Enzyme N6-(S-propyldihydrolipoyl)lysine (R10998, EC 2.3.1.168). Catalysed by 2-oxoisovalerate dehydrogenase E2 component (dihydrolipoyl transacylase): dbt, 120054664.
2,5-Dichloro-4-oxohex-2-enedioate <=> 2,5-Dichloro-carboxymethylenebut-2-en-4-olide. 2,5-Dichloro-carboxymethylenebut-2-en-4-olide + H2O <=> 2,5-Dichloro-4-oxohex-2-enedioate (R06835, EC 3.1.1.45). Catalysed by carboxymethylenebutenolidase: cmbl (120050926).
L-Glutamate <=> L-Glutamine. L-Glutamine + H2O <=> L-Glutamate + Ammonia (R00256, EC 3.5.1.2, 6.3.5.5). Catalysed by glutaminase: 120033183, 120050727, 120058071, 120058214, 120059475, 120061297, 120065516, glsl (120066390); carbamoyl-phosphate synthase / aspartate carbamoyltransferase / dihydroorotase: 120019759, 120024029.
2-Oxoglutaramate <=> 2-Oxoglutarate. 2-Oxoglutaramate + H2O <=> 2-Oxoglutarate + Ammonia (R00269, EC 3.5.1.3). Catalysed by omega-amidase: nit2 (120041738).
L-Glutamate <=> (S)-1-Pyrroline-5-carboxylate. (S)-1-Pyrroline-5-carboxylate + NAD+ + 2 H2O <=> L-Glutamate + NADH + H+ (R00707, EC 1.2.1.88). Catalysed by 1-pyrroline-5-carboxylate dehydrogenase: aldh4a1, 120065134.
2-Oxoglutarate <=> L-Glutamate. L-Glutamate + NAD+ + H2O <=> 2-Oxoglutarate + Ammonia + NADH + H+ (R00243, EC 1.4.1.3). Catalysed by glutamate dehydrogenase (NAD(P)+): 120017598, 120029632, 120046118, 120046526.
Glycine + 2-Oxoglutarate <=> Glyoxylate + L-Glutamate. Glycine + H2O + Oxygen <=> Glyoxylate + Ammonia + Hydrogen peroxide (R00366, EC 1.4.3.3). Catalysed by D-amino-acid oxidase: 120063286.
Glyoxylate <=> Glycolate. Glycolate + NADP+ <=> Glyoxylate + NADPH + H+ (R00465, EC 1.1.1.79). Catalysed by glyoxylate/hydroxypyruvate reductase: 120047481, 120062373.
Glyoxylate <=> (4R)-4-Hydroxy-2-oxoglutarate. (4R)-4-Hydroxy-2-oxoglutarate <=> Pyruvate + Glyoxylate (R00471, EC 4.1.3.16). Catalysed by 4-hydroxy-2-oxoglutarate aldolase: hoga1 (120032829), 120032838.
(4R)-4-Hydroxy-2-oxoglutarate <=> L-erythro-4-Hydroxyglutamate. L-erythro-4-Hydroxyglutamate + 2-Oxoglutarate <=> (4R)-4-Hydroxy-2-oxoglutarate + L-Glutamate (R05052, EC 2.6.1.1). Catalysed by aspartate aminotransferase, cytoplasmic: 120029511, 120032643, 120032824, got1, got1l1; aspartate aminotransferase, mitochondrial: 120024864, 120047598, 120053922, got2a.
L-erythro-4-Hydroxyglutamate <=> L-1-Pyrroline-3-hydroxy-5-carboxylate. L-1-Pyrroline-3-hydroxy-5-carboxylate + NAD+ + 2 H2O <=> L-erythro-4-Hydroxyglutamate + NADH + H+ (R04444, EC 1.2.1.88). Catalysed by 1-pyrroline-5-carboxylate dehydrogenase: aldh4a1, 120065134.
L-erythro-4-Hydroxyglutamate <=> L-1-Pyrroline-3-hydroxy-5-carboxylate. L-1-Pyrroline-3-hydroxy-5-carboxylate + NADP+ + 2 H2O <=> L-erythro-4-Hydroxyglutamate + NADPH + H+ (R04445, EC 1.2.1.88). Catalysed by 1-pyrroline-5-carboxylate dehydrogenase: aldh4a1, 120065134.
L-erythro-4-Hydroxyglutamate <=> L-4-Hydroxyglutamate semialdehyde. L-erythro-4-Hydroxyglutamate + NADH + H+ <=> L-4-Hydroxyglutamate semialdehyde + NAD+ + H2O (R05051, EC 1.2.1.88). Catalysed by 1-pyrroline-5-carboxylate dehydrogenase: aldh4a1, 120065134.
L-Serine + Glyoxylate <=> Glycine + Hydroxypyruvate. L-Serine + Pyruvate <=> Hydroxypyruvate + L-Alanine (R00585, EC 2.6.1.51). Catalysed by alanine-glyoxylate transaminase / serine-glyoxylate transaminase / serine-pyruvate transaminase: agxta, agxtb.
Pyridoxine <=> Pyridoxine phosphate. ATP + Pyridoxine <=> ADP + Pyridoxine phosphate (R01909, EC 2.7.1.35). Catalysed by pyridoxine kinase: 120033597, 120050719, 120057892, 120064131.
